Nucleotide interconversion in Prevotella melaninogenica ATCC 25845
Subsystem of Prevotella melaninogenica ATCC 25845 (cgj-tang/MAMBO_MCMC_run), a genome-scale metabolic model of Prevotella melaninogenica ATCC 25845. It holds 17 reactions and 10 genes.
The model file names no subsystems; reactions are grouped by the subsystem or pathway that their identifiers have in BiGG, VMH, KEGG or MetaCyc, so a group may be only a fragment of its pathway.

- 2',3'-cyclic UMP(1-) + H2O → 3'-UMP(2-) + H+ in the cytosol. 2,3-Cyclic UMP 3-nucleotidohydrolase (EC 3.1.4.16), encoded by g.2241.peg.1528.
- 2,3-Cyclic CMP + H2O → 3-cmp + H+ in the cytosol. 2,3-Cyclic CMP 3-nucleotidohydrolase (EC 3.1.4.16), encoded by g.2241.peg.1528.
- 2,3-Cyclic AMP + H2O → 3'-AMP(2-) + H+ in the cytosol. 2,3-Cyclic AMP 3-nucleotidohydrolase (EC 3.1.4.16), encoded by g.2241.peg.1528.
- 2,3-Cyclic GMP + H2O → 3-GMP + H+ in the cytosol. 2,3-Cyclic GMP 3-nucleotidohydrolase (EC 3.1.4.16), encoded by g.2241.peg.1528.
- ATP + Deoxycytidine ⇌ ADP + dCMP + H+ in the cytosol. deoxycytidine kinase (EC 2.7.1.74), no gene assigned.
- AMP + dTTP ⇌ ADP + dTDP in the cytosol. adenylate kinase (dTTP), encoded by 553174.3.peg.1268.
- AMP + dUTP ⇌ ADP + dUDP in the cytosol. adenylate kinase (dUTP), encoded by 553174.3.peg.1268.
- ATP + dUMP ⇌ ADP + dUDP in the cytosol. ATP:dUMP phosphotransferase (EC 3.2.1.18), encoded by g.2241.peg.1232.
- AMP + CTP ⇌ ADP + CDP in the cytosol. adenylate kinase (CTP), encoded by 553174.3.peg.1268.
- AMP + dATP ⇌ ADP + dADP in the cytosol. adenylate kinase (dATP), encoded by 553174.3.peg.1268.
- ATP + dAMP(2-) ⇌ ADP + dADP in the cytosol. ATP:AMP phosphotransferase Purine metabolism EC:2.7.4.11, encoded by g.2241.peg.1623.
- AMP + dCTP ⇌ ADP + dCDP in the cytosol. adenylate kinase (dCTP), encoded by 553174.3.peg.1268.
- AMP + dGTP ⇌ ADP + dGDP in the cytosol. adenylate kinase (dGTP), encoded by 553174.3.peg.1268.
- Cytidine + ITP(3-) → CMP + H+ + IDP(3-) in the cytosol. ITPcytidine 5-phosphotransferase (EC 2.7.4.14), encoded by g.2241.peg.936 or g.2241.peg.1515.
- Cytidine + UTP → CMP + H+ + UDP in the cytosol. UTPcytidine 5-phosphotransferase (EC 2.7.1.48), encoded by g.2241.peg.758 or g.2241.peg.1638.
- AMP + UTP ⇌ ADP + UDP in the cytosol. Uridine triphosphate:AMP phosphotransferase (EC 2.7.4.10), encoded by 553174.3.peg.1268.
- ATP + Deoxyguanosine → ADP + dGMP + H+ in the cytosol. ATP:deoxyguanosine 5-phosphotransferase Purine metabolism EC:2.7.1.113, encoded by ((g.2241.peg.565 or g.2241.peg.811) and (g.2241.peg.811 or g.2241.peg.565)) or g.2241.peg.811 or g.2241.peg.565.